One subsystem of AGORA2 Escherichia coli KTE48, a genome-scale metabolic model of Escherichia coli KTE48, version 2.01: 29 reactions and 32 genes.

1. 4-amino-4-deoxychorismate synthase, EC 2.6.1.85
   chorismate + L-glutamine => 4-amino-4-deoxychorismate + L-glutamate  (cytosol)
   Genes: 1182655.3.2800_22.peg or 1182655.3.4432_21.peg

2. 4-aminobenzoate synthase, EC 4.1.3.38
   4-amino-4-deoxychorismate => 4-Aminobenzoate + H+ + Pyruvate  (cytosol)
   Genes: 1182655.3.2077.peg

3. dihydropteroate synthase, EC 2.5.1.15
   2-Amino-4-hydroxy-6-hydroxymethyl-7,8-dihydropteridine + 4-Aminobenzoate => Dihydropteroate + H2O  (cytosol)
   Genes: (WP_000764731.1 or A1S5_RS03005) or WP_000445231.1

4. dihydrofolate synthase, EC 6.3.2.12
   ATP + Dihydropteroate + L-glutamate => ADP + 7,8-Dihydrofolate + H+ + phosphate  (cytosol)
   Genes: 1182655.3.3348_11_19.peg

5. dihydrofolate reductase, EC 1.5.1.3
   7,8-Dihydrofolate + NADP+ <=> Folate + NADPH  (cytosol)
   Genes: A1S5_RS11015 or (WP_000624375.1 or A1S5_RS18925)

6. Dihydrofolate Reductase, EC 1.5.1.3
   7,8-Dihydrofolate + H+ + NADPH <=> NADP+ + 5,6,7,8-Tetrahydrofolate  (cytosol)
   Genes: 1182655.3.902_12.peg

7. 5-Formyltetrahydrofolate:L-glutamate N-formiminotransferase
   5-formyltetrahydrofolate(2-) + L-glutamate <=> H+ + N-Formyl-L-glutamate + 5,6,7,8-Tetrahydrofolate  (cytosol)
   Genes: A1S5_RS02525 or WP_000004454.1

8. TetrahydrofolateL-glutamate gamma-ligase (ADP-forming), EC 6.3.2.17
   ATP + L-glutamate + 5,6,7,8-Tetrahydrofolate => ADP + H+ + phosphate + Tetrahydrofolyl-[Glu](2)  (cytosol)
   Genes: 1182655.3.3348_11_19.peg

9. Glutamate formiminotransferase (EC 2.1.2.5) @ Glutamate formyltransferase
   5-Formiminotetrahydrofolate + L-glutamate <=> N-Formimidoyl-L-glutamate + H+ + 5,6,7,8-Tetrahydrofolate  (cytosol)
   Genes: WP_000004454.1 or A1S5_RS02525

10. Glycine Cleavage System, EC 2.1.2.10
   Glycine + NAD+ + 5,6,7,8-Tetrahydrofolate => CO2 + 5,10-Methylenetetrahydrofolate + NADH + Ammonium  (cytosol)
   Genes: WP_001028614.1 or A1S5_RS06490

11. methylenetetrahydrofolate reductase NADPH2, EC 1.5.1.20
   5-Methyltetrahydrofolate + NADP+ <=> 2 H+ + 5,10-Methylenetetrahydrofolate + NADPH  (cytosol)
   Genes: WP_000007520.1 or A1S5_RS21345

12. Methylenetetrahydrofolate Dehydrogenase (NADP), EC 1.5.1.5
   5,10-Methylenetetrahydrofolate + NADP+ <=> 5,10-Methenyltetrahydrofolate + NADPH  (cytosol)
   Genes: A1S5_RS16550 and A1S5_RS16550

13. aminomethyltransferase
   5-formyltetrahydrofolate(2-) + H+ <=> H2O + 5,10-Methenyltetrahydrofolate  (cytosol)
   Genes: A1S5_RS06490 or WP_001028614.1

14. Methenyltetrahydrofolate Cyclohydrolase, EC 3.5.4.9
   H2O + 5,10-Methenyltetrahydrofolate <=> 10-Formyltetrahydrofolate + H+  (cytosol)
   Genes: A1S5_RS16550 and A1S5_RS16550

15. Folylpolyglutamate Synthetase (10Fthf), EC 6.3.2.17
   10-Formyltetrahydrofolate + ATP + 4 L-glutamate => 10-formyltetrahydrofolate-[Glu](5) + ADP + 3 H2O + H+ + phosphate  (cytosol)
   Genes: A1S5_RS07305 and A1S5_RS07305

16. formyltetrahydrofolate deformylase, EC 3.5.1.10
   10-Formyltetrahydrofolate + H2O => Formate + H+ + 5,6,7,8-Tetrahydrofolate  (cytosol)
   Genes: A1S5_RS12830 or WP_000555849.1

17. rxn03005
   N2-Formyl-N1-(5-phospho-D-ribosyl)glycinamide + 2 H+ + 5,6,7,8-Tetrahydrofolate <=> N1-(5-Phospho-D-ribosyl)glycinamide + H2O + 5,10-Methenyltetrahydrofolate  (cytosol)
   Genes: WP_001028614.1 or A1S5_RS06490

18. dihydropteroate synthase, EC 2.5.1.15
   2-Amino-4-hydroxy-6-hydroxymethyl-7,8-dihydropteridine diphosphate + 4-Aminobenzoate => Dihydropteroate + Diphosphate  (cytosol)
   Genes: 1182655.3.4271.peg

19. alkaline phosphatase (Dihydroneopterin), EC 3.1.3.1
   7,8-dihydroneopterin 3-triphosphate(4-) + 3 H2O => Dihydroneopterin + 2 H+ + 3 phosphate  (cytosol)
   Genes: WP_000814412.1 or A1S5_RS17275

20. dihydroneopterin aldolase, EC 4.1.2.25
   Dihydroneopterin => 2-Amino-4-hydroxy-6-hydroxymethyl-7,8-dihydropteridine + glycolaldehyde  (cytosol)
   Genes: 1182655.3.4104_7.peg

21. 2-amino-4-hydroxy-6-hydroxymethyldihydropteridine diphosphokinase, EC 2.7.6.3
   2-Amino-4-hydroxy-6-hydroxymethyl-7,8-dihydropteridine + ATP => 2-Amino-4-hydroxy-6-hydroxymethyl-7,8-dihydropteridine diphosphate + AMP + H+  (cytosol)
   Genes: 1182655.3.1000.peg

22. Meso-diaminopimelate D-dehydrogenase, EC 1.4.1.16
   meso-2,6-Diaminoheptanedioate + H2O + NADP+ <=> H+ + L-2-Amino-6-oxopimelate + NADPH + Ammonium  (cytosol)
   Genes: 1182655.3.3851.peg

23. Dihydroneopterin triphosphate pyrophosphatase, EC 3.6.1.-
   7,8-dihydroneopterin 3-triphosphate(4-) + H2O => Dihydroneopterin monophosphate + H+ + Diphosphate  (cytosol)

24. Dihydroneopterin monophosphate dephosphorylase, EC 3.6.1.-
   Dihydroneopterin monophosphate + H2O => Dihydroneopterin + phosphate  (cytosol)

25. 5-Formethyltetrahydrofolate Cyclo-Ligase, EC 6.3.3.2
   5-formyltetrahydrofolate(2-) + ATP => ADP + 5,10-Methenyltetrahydrofolate + phosphate  (cytosol)
   Genes: WP_000192748.1 or A1S5_RS04530

26. GTP 7, 8-8, 9-Dihydrolase, EC 3.5.4.16
   GTP + H2O => Formamidopyrimidine nucleoside triphosphate  (cytosol)
   Genes: A1S5_RS08040 or (A1S5_RS00500 or WP_001065695.1)

27. Formamidopyrimidine Nucleoside Triphosphate 7, 8-8, 9-Dihydrolase, EC 3.5.4.16
   Formamidopyrimidine nucleoside triphosphate + H2O => 2,5-Diaminopyrimidine nucleoside triphosphate + Formate + H+  (cytosol)
   Genes: A1S5_RS08040 or (WP_001065695.1 or A1S5_RS00500)

28. GTP 7, 8-8, 9-Dihydrolase, EC 3.5.4.16
   2,5-Diaminopyrimidine nucleoside triphosphate => 2,5-Diamino-6-(5-triphosphoryl-3,4-trihydroxy-2-oxopentyl)- amino-4-oxopyrimidine  (cytosol)
   Genes: A1S5_RS08040 or (A1S5_RS00500 or WP_001065695.1)

29. 2-Amino-4-Hydroxy-6- (Erythro-1, 2, 3-Trihydroxypropyl) Dihydropteridine Triphosphate 7, 8-8, 9-Dihydrolase, EC 3.5.4.16
   7,8-dihydroneopterin 3-triphosphate(4-) + H2O => 2,5-Diamino-6-(5-triphosphoryl-3,4-trihydroxy-2-oxopentyl)- amino-4-oxopyrimidine  (cytosol)
   Genes: A1S5_RS08040 or (A1S5_RS00500 or WP_001065695.1)

Subsystem: Folate metabolism